Path2Models BMID000000141442: Fatty acid degradation
Organism: Mycobacterium vanbaalenii (strain DSM 7251 / PYR-1)
39 reactions and 144 genes.
The model assigns no subsystems; reactions are grouped by the KEGG pathway of their KEGG reaction, so a group may be only a fragment of its pathway. Arrows are two-way because the pipeline did not curate directions.

reaction | equation | compartment | EC | gene rule | PMID
Butanoyl-CoA:oxygen 2-oxidoreductase | H(+) + crotonoyl-CoA(4-) + FADH2 ⇌ H(+) + butanoyl-CoA + FAD | intracellular | 1.3.3.6, 1.3.8.1, 1.3.8.7, 1.3.99.-, 1.3.99.2, 1.3.99.3 | Mvan_0221 or Mvan_1977 or Mvan_0116 or Mvan_0281 or Mvan_1906 or Mvan_4200 or Mvan_4205 or Mvan_4210 or Mvan_4847 or Mvan_5722 or Mvan_3808 | -
butanoyl-CoA:acetyl-CoA C-butanoyltransferase | CoA + 3-oxohexanoyl-CoA ⇌ acetyl-CoA(4-) + butanoyl-CoA | intracellular | 2.3.1.155, 2.3.1.16, 2.3.1.9 | Mvan_0260 or Mvan_0900 or Mvan_0916 or Mvan_1976 or Mvan_1988 or Mvan_3068 or Mvan_4305 or Mvan_4677 or Mvan_4866 or Mvan_4891 or Mvan_4939 or Mvan_5067 or Mvan_5222 or Mvan_5259 or Mvan_5282 or Mvan_2617 or Mvan_4206 or Mvan_4589 | -
Hexanoyl-CoA:acetyl-CoA C-acyltransferase | CoA + 3-oxooctanoyl-CoA ⇌ acetyl-CoA(4-) + hexanoyl-CoA | intracellular | 2.3.1.155, 2.3.1.16, 2.3.1.9 | Mvan_2617 or Mvan_4206 or Mvan_4589 | -
Octanoyl-CoA:acetyl-CoA C-acyltransferase | CoA + 3-oxodecanoyl-CoA ⇌ acetyl-CoA(4-) + octanoyl-CoA(4-) | intracellular | 2.3.1.155, 2.3.1.16, 2.3.1.9 | Mvan_2617 or Mvan_4206 or Mvan_4589 | -
Decanoyl-CoA:acetyl-CoA C-acyltransferase | CoA + 3-oxolauroyl-CoA ⇌ acetyl-CoA(4-) + decanoyl-CoA | intracellular | 2.3.1.155, 2.3.1.16, 2.3.1.9 | Mvan_2617 or Mvan_4206 or Mvan_4589 | -
Lauroyl-CoA:acetyl-CoA C-acyltransferase | CoA + 3-oxotetradecanoyl-CoA ⇌ acetyl-CoA(4-) + lauroyl-CoA(4-) | intracellular | 2.3.1.155, 2.3.1.16, 2.3.1.9 | Mvan_2617 or Mvan_4206 or Mvan_4589 | -
myristoyl-CoA:acetylCoA C-myristoyltransferase | CoA + 3-oxopalmitoyl-CoA(4-) ⇌ acetyl-CoA(4-) + myristoyl-CoA(4-) | intracellular | 2.3.1.155, 2.3.1.16, 2.3.1.9 | Mvan_2617 or Mvan_4206 or Mvan_4589 | -
Acetyl-CoA:acetyl-CoA C-acetyltransferase | CoA + acetoacetyl-CoA(4-) ⇌ 2 acetyl-CoA(4-) | intracellular | 2.3.1.16, 2.3.1.9 | Mvan_0260 or Mvan_0900 or Mvan_0916 or Mvan_1976 or Mvan_1988 or Mvan_3068 or Mvan_4305 or Mvan_4677 or Mvan_4866 or Mvan_4891 or Mvan_4939 or Mvan_5067 or Mvan_5222 or Mvan_5259 or Mvan_5282 | -
Tetradecanoyl-CoA:(acceptor) 2,3-oxidoreductase | H(+) + myristoyl-CoA(4-) + FAD ⇌ H(+) + FADH2 + trans-tetradec-2-enoyl-CoA | intracellular | 1.3.3.6, 1.3.8.7, 1.3.8.8, 1.3.8.9, 1.3.99.-, 1.3.99.13, 1.3.99.3 | Mvan_0116 or Mvan_0281 or Mvan_1906 or Mvan_4200 or Mvan_4205 or Mvan_4210 or Mvan_4847 or Mvan_5722 or Mvan_2439 or Mvan_3808 | -
(S)-3-Hydroxytetradecanoyl-CoA hydro-lyase | H2O + trans-tetradec-2-enoyl-CoA ⇌ (S)-3-hydroxytetradecanoyl-CoA | intracellular | 4.2.1.17, 4.2.1.74 | Mvan_0780 or Mvan_1226 or Mvan_1270 or Mvan_1272 or Mvan_1990 or Mvan_2089 or Mvan_2320 or Mvan_2741 or Mvan_4005 or Mvan_4083 or Mvan_4579 or Mvan_4680 or Mvan_4681 or Mvan_4851 or Mvan_4992 or Mvan_5066 or Mvan_5216 or Mvan_5266 or Mvan_5613 | -
(S)-3-Hydroxytetradecanoyl-CoA:NAD+ oxidoreductase | H(+) + NADH(2-) + 3-oxotetradecanoyl-CoA ⇌ (S)-3-hydroxytetradecanoyl-CoA + NAD(+) | intracellular | 1.1.1.211, 1.1.1.35 | Mvan_5066 | -
(S)-3-Hydroxybutanoyl-CoA:NAD+ oxidoreductase | H(+) + NADH(2-) + acetoacetyl-CoA(4-) ⇌ (S)-3-hydroxybutanoyl-CoA(4-) + NAD(+) | intracellular | 1.1.1.157, 1.1.1.211, 1.1.1.35 | Mvan_5066 or Mvan_0802 | -
(S)-3-Hydroxybutanoyl-CoA hydro-lyase | H2O + crotonoyl-CoA(4-) ⇌ (S)-3-hydroxybutanoyl-CoA(4-) | intracellular | 4.2.1.-, 4.2.1.116, 4.2.1.17, 4.2.1.55 | Mvan_0780 or Mvan_1226 or Mvan_1270 or Mvan_1272 or Mvan_1990 or Mvan_2089 or Mvan_2320 or Mvan_2741 or Mvan_4005 or Mvan_4083 or Mvan_4579 or Mvan_4680 or Mvan_4681 or Mvan_4851 or Mvan_4992 or Mvan_5066 or Mvan_5216 or Mvan_5266 or Mvan_5613 or MetaCyc_GIWR_222_MONOMER or MetaCyc_GIWR_343_MONOMER or MetaCyc_GIWR_347_MONOMER or MetaCyc_GIWR_1634_MONOMER or MetaCyc_GIWR_1995_MONOMER or MetaCyc_GIWR_1996_MONOMER or MetaCyc_GIWR_1997_MONOMER or MetaCyc_GIWR_1999_MONOMER or MetaCyc_GIWR_2628_MONOMER or MetaCyc_GIWR_2896_MONOMER or MetaCyc_GIWR_3065_MONOMER or MetaCyc_GIWR_3425_MONOMER or MetaCyc_GIWR_3629_MONOMER or MetaCyc_GIWR_3966_MONOMER or MetaCyc_GIWR_4020_MONOMER or MetaCyc_GIWR_4171_MONOMER or MetaCyc_GIWR_4242_MONOMER or MetaCyc_GIWR_4265_MONOMER or MetaCyc_GIWR_4288_MONOMER or MetaCyc_GIWR_4628_MONOMER | -
(S)-3-Hydroxybutanoyl-CoA 3-epimerase | (R)-3-hydroxybutanoyl-CoA(4-) ⇌ (S)-3-hydroxybutanoyl-CoA(4-) | intracellular | 5.1.2.3 | Mvan_5066 | -
(S)-hydroxyhexanoyl-CoA:NAD+ oxidoreductase | H(+) + NADH(2-) + 3-oxohexanoyl-CoA ⇌ (S)-3-hydroxyhexanoyl-CoA + NAD(+) | intracellular | 1.1.1.211, 1.1.1.35 | Mvan_5066 | -
(S)-Hydroxyhexanoyl-CoA hydro-lyase | H2O + trans-hex-2-enoyl-CoA ⇌ (S)-3-hydroxyhexanoyl-CoA | intracellular | 4.2.1.-, 4.2.1.17, 4.2.1.74 | Mvan_0780 or Mvan_1226 or Mvan_1270 or Mvan_1272 or Mvan_1990 or Mvan_2089 or Mvan_2320 or Mvan_2741 or Mvan_4005 or Mvan_4083 or Mvan_4579 or Mvan_4680 or Mvan_4681 or Mvan_4851 or Mvan_4992 or Mvan_5066 or Mvan_5216 or Mvan_5266 or Mvan_5613 | -
(S)-hydroxyoctanoyl-CoA:NAD+ oxidoreductase | H(+) + NADH(2-) + 3-oxooctanoyl-CoA ⇌ (S)-3-hydroxyoctanoyl-CoA + NAD(+) | intracellular | 1.1.1.211, 1.1.1.35 | Mvan_5066 | -
(S)-Hydroxyoctanoyl-CoA hydro-lyase | H2O + trans-oct-2-enoyl-CoA ⇌ (S)-3-hydroxyoctanoyl-CoA | intracellular | 4.2.1.17, 4.2.1.74 | Mvan_0780 or Mvan_1226 or Mvan_1270 or Mvan_1272 or Mvan_1990 or Mvan_2089 or Mvan_2320 or Mvan_2741 or Mvan_4005 or Mvan_4083 or Mvan_4579 or Mvan_4680 or Mvan_4681 or Mvan_4851 or Mvan_4992 or Mvan_5066 or Mvan_5216 or Mvan_5266 or Mvan_5613 | -
(S)-hydroxydecanoyl-CoA:NAD+ oxidoreductase | H(+) + NADH(2-) + 3-oxodecanoyl-CoA ⇌ (S)-3-hydroxydecanoyl-CoA + NAD(+) | intracellular | 1.1.1.211, 1.1.1.35 | Mvan_5066 | -
(S)-Hydroxydecanoyl-CoA hydro-lyase | H2O + trans-dec-2-enoyl-CoA ⇌ (S)-3-hydroxydecanoyl-CoA | intracellular | 4.2.1.17, 4.2.1.74 | Mvan_0780 or Mvan_1226 or Mvan_1270 or Mvan_1272 or Mvan_1990 or Mvan_2089 or Mvan_2320 or Mvan_2741 or Mvan_4005 or Mvan_4083 or Mvan_4579 or Mvan_4680 or Mvan_4681 or Mvan_4851 or Mvan_4992 or Mvan_5066 or Mvan_5216 or Mvan_5266 or Mvan_5613 or MetaCyc_GIWR_222_MONOMER or MetaCyc_GIWR_343_MONOMER or MetaCyc_GIWR_347_MONOMER or MetaCyc_GIWR_1634_MONOMER or MetaCyc_GIWR_1995_MONOMER or MetaCyc_GIWR_1996_MONOMER or MetaCyc_GIWR_1997_MONOMER or MetaCyc_GIWR_1999_MONOMER or MetaCyc_GIWR_2628_MONOMER or MetaCyc_GIWR_2896_MONOMER or MetaCyc_GIWR_3065_MONOMER or MetaCyc_GIWR_3425_MONOMER or MetaCyc_GIWR_3629_MONOMER or MetaCyc_GIWR_3966_MONOMER or MetaCyc_GIWR_4020_MONOMER or MetaCyc_GIWR_4171_MONOMER or MetaCyc_GIWR_4242_MONOMER or MetaCyc_GIWR_4265_MONOMER or MetaCyc_GIWR_4288_MONOMER or MetaCyc_GIWR_4628_MONOMER | -
(S)-3-hydroxydodecanoyl-CoA:NAD+ oxidoreductase | H(+) + NADH(2-) + 3-oxolauroyl-CoA ⇌ (S)-3-hydroxylauroyl-CoA + NAD(+) | intracellular | 1.1.1.211, 1.1.1.35 | Mvan_5066 | -
(S)-3-Hydroxydodecanoyl-CoA hydro-lyase | H2O + trans-dodec-2-enoyl-CoA(4-) ⇌ (S)-3-hydroxylauroyl-CoA | intracellular | 4.2.1.17, 4.2.1.74 | Mvan_0780 or Mvan_1226 or Mvan_1270 or Mvan_1272 or Mvan_1990 or Mvan_2089 or Mvan_2320 or Mvan_2741 or Mvan_4005 or Mvan_4083 or Mvan_4579 or Mvan_4680 or Mvan_4681 or Mvan_4851 or Mvan_4992 or Mvan_5066 or Mvan_5216 or Mvan_5266 or Mvan_5613 | -
primary_alcohol:NAD+ oxidoreductase | H(+) + NADH(2-) + aldehyde ⇌ NAD(+) + a primary alcohol | intracellular | 1.1.1.1, 1.1.1.71 | Mvan_0013 or Mvan_0443 or Mvan_0669 or Mvan_3073 or Mvan_5164 or Mvan_5450 or MetaCyc_GIWR_15_MONOMER or MetaCyc_GIWR_110_MONOMER or MetaCyc_GIWR_446_MONOMER or MetaCyc_GIWR_494_MONOMER or MetaCyc_GIWR_531_MONOMER or MetaCyc_GIWR_674_MONOMER or MetaCyc_GIWR_793_MONOMER or MetaCyc_GIWR_1389_MONOMER or MetaCyc_GIWR_1694_MONOMER or MetaCyc_GIWR_1851_MONOMER or MetaCyc_GIWR_1874_MONOMER or MetaCyc_GIWR_1913_MONOMER or MetaCyc_GIWR_2092_MONOMER or MetaCyc_GIWR_2254_MONOMER or MetaCyc_GIWR_2263_MONOMER or MetaCyc_GIWR_2742_MONOMER or MetaCyc_GIWR_2898_MONOMER or MetaCyc_GIWR_2926_MONOMER or MetaCyc_GIWR_3092_MONOMER or MetaCyc_GIWR_3795_MONOMER or MetaCyc_GIWR_4237_MONOMER or MetaCyc_GIWR_4358_MONOMER or MetaCyc_GIWR_4790_MONOMER or MetaCyc_GIWR_4944_MONOMER or MetaCyc_GIWR_5212_MONOMER or MetaCyc_GIWR_5319_MONOMER or MetaCyc_GIWR_5501_MONOMER or MetaCyc_GIWR_5643_MONOMER or MetaCyc_GIWR_5672_MONOMER or MetaCyc_GIWR_5815_MONOMER or MetaCyc_GIWR_5819_MONOMER | -
Alkane,reduced-rubredoxin:oxygen 1-oxidoreductase | A + dioxygen + a reduced rubredoxin ⇌ H2O + an oxidized rubredoxin + a primary alcohol | intracellular | 1.14.15.3 | Mvan_1742 or Mvan_3100 | -
Fatty acid,reduced rubredoxin:oxygen oxidoreductase (omega-hydroxylating) | H2O + an oxidized rubredoxin + omega-hydroxy fatty acid ⇌ dioxygen + a reduced rubredoxin + fatty acid anion | intracellular | 1.14.15.3 | Mvan_1742 or Mvan_3100 | -
rubredoxin:NAD+ oxidoreductase | H(+) + 2 a reduced rubredoxin + NAD(+) ⇌ NADH(2-) + 2 an oxidized rubredoxin | intracellular | 1.18.1.1, 1.18.1.3, 1.18.1.4 | Mvan_0400 or Mvan_1327 | -
Aldehyde:NAD+ oxidoreductase | H2O + aldehyde + NAD(+) ⇌ 2 H(+) + NADH(2-) + fatty acid anion | intracellular | 1.2.1.3, 1.2.1.5 | Mvan_0105 or Mvan_1328 or Mvan_1468 or Mvan_1643 or Mvan_1856 or Mvan_4953 or Mvan_5157 or MetaCyc_GIWR_108_MONOMER or MetaCyc_GIWR_355_MONOMER or MetaCyc_GIWR_526_MONOMER or MetaCyc_GIWR_776_MONOMER or MetaCyc_GIWR_909_MONOMER or MetaCyc_GIWR_1037_MONOMER or MetaCyc_GIWR_1652_MONOMER or MetaCyc_GIWR_1854_MONOMER or MetaCyc_GIWR_1866_MONOMER or MetaCyc_GIWR_2017_MONOMER or MetaCyc_GIWR_2021_MONOMER or MetaCyc_GIWR_2240_MONOMER or MetaCyc_GIWR_3164_MONOMER or MetaCyc_GIWR_4191_MONOMER or MetaCyc_GIWR_4997_MONOMER or MetaCyc_GIWR_5205_MONOMER or MetaCyc_GIWR_5619_MONOMER or MetaCyc_GIWR_490_MONOMER or MetaCyc_GIWR_1337_MONOMER or MetaCyc_GIWR_1477_MONOMER | -
Fatty acid,reduced-flavoprotein:oxygen oxidoreductase (omega-hydroxylating) | H2O + an oxidized flavoprotein + omega-hydroxy fatty acid ⇌ a reduced flavoprotein + dioxygen + fatty acid anion | intracellular | 1.14.15.3 | Mvan_1742 or Mvan_3100 | -
(S)-3-Hydroxyhexadecanoyl-CoA:NAD+ oxidoreductase | H(+) + NADH(2-) + 3-oxopalmitoyl-CoA(4-) ⇌ NAD(+) + (S)-3-hydroxypalmitoyl-CoA | intracellular | 1.1.1.211, 1.1.1.35 | Mvan_5066 | -
(S)-3-Hydroxyhexadecanoyl-CoA hydro-lyase | H2O + (E)-hexadec-2-enoyl-CoA ⇌ (S)-3-hydroxypalmitoyl-CoA | intracellular | 4.2.1.17, 4.2.1.74 | Mvan_0780 or Mvan_1226 or Mvan_1270 or Mvan_1272 or Mvan_1990 or Mvan_2089 or Mvan_2320 or Mvan_2741 or Mvan_4005 or Mvan_4083 or Mvan_4579 or Mvan_4680 or Mvan_4681 or Mvan_4851 or Mvan_4992 or Mvan_5066 or Mvan_5216 or Mvan_5266 or Mvan_5613 | -
Lauroyl-CoA:(acceptor) 2,3-oxidoreductase | H(+) + lauroyl-CoA(4-) + FAD ⇌ H(+) + FADH2 + trans-dodec-2-enoyl-CoA(4-) | intracellular | 1.3.3.6, 1.3.8.7, 1.3.8.8, 1.3.99.-, 1.3.99.13, 1.3.99.3 | Mvan_0116 or Mvan_0281 or Mvan_1906 or Mvan_4200 or Mvan_4205 or Mvan_4210 or Mvan_4847 or Mvan_5722 or Mvan_2439 or Mvan_3808 | -
Decanoyl-CoA:(acceptor) 2,3-oxidoreductase | H(+) + FADH2 + trans-dec-2-enoyl-CoA ⇌ H(+) + decanoyl-CoA + FAD | intracellular | 1.3.3.6, 1.3.8.7, 1.3.8.8, 1.3.99.-, 1.3.99.13, 1.3.99.3 | Mvan_0116 or Mvan_0281 or Mvan_1906 or Mvan_4200 or Mvan_4205 or Mvan_4210 or Mvan_4847 or Mvan_5722 or Mvan_2439 or Mvan_3808 | -
Octanoyl-CoA:oxygen 2-oxidoreductase | H(+) + octanoyl-CoA(4-) + FAD ⇌ H(+) + FADH2 + trans-oct-2-enoyl-CoA | intracellular | 1.3.3.6, 1.3.8.7, 1.3.8.8, 1.3.99.-, 1.3.99.13, 1.3.99.3 | Mvan_0116 or Mvan_0281 or Mvan_1906 or Mvan_4200 or Mvan_4205 or Mvan_4210 or Mvan_4847 or Mvan_5722 or Mvan_2439 or Mvan_3808 | -
Hexanoyl-CoA:(acceptor) 2,3-oxidoreductase | H(+) + FADH2 + trans-hex-2-enoyl-CoA ⇌ H(+) + hexanoyl-CoA + FAD | intracellular | 1.3.3.6, 1.3.8.1, 1.3.8.7, 1.3.8.8, 1.3.99.-, 1.3.99.13, 1.3.99.2, 1.3.99.3 | Mvan_0221 or Mvan_1977 or Mvan_0116 or Mvan_0281 or Mvan_1906 or Mvan_4200 or Mvan_4205 or Mvan_4210 or Mvan_4847 or Mvan_5722 or Mvan_2439 or Mvan_3808 | -
Long-chain-fatty-acid:[acyl-carrier-protein] ligase (AMP-forming) | ATP + oleate + holo-[acyl-carrier protein] ⇌ diphosphate(3-) + AMP + acyl-[acyl-carrier protein] | intracellular | 6.2.1.20 | Mvan_1945 | -
Palmitate:CoA ligase (AMP-forming) | diphosphate(3-) + AMP + palmitoyl-CoA ⇌ palmitate + CoA + ATP | intracellular | 6.2.1.12, 6.2.1.3 | Mvan_0943 or Mvan_1594 or Mvan_3549 | -
cis,cis-3,6-Dodecadienoyl-CoA delta3-cis-delta2-trans-isomerase | trans,cis-Lauro-2,6-dienoyl-CoA ⇌ cis,cis-3,6-Dodecadienoyl-CoA | intracellular | 5.3.3.8 | Mvan_5066 | -
Glutaryl-CoA:(acceptor) 2,3-oxidoreductase (decarboxylating) | H(+) + CO(2) + crotonoyl-CoA(4-) + FADH2 ⇌ 2 H(+) + glutaryl-CoA(5-) + FAD | intracellular | 1.3.8.6, 1.3.99.7 | Mvan_1857 or Mvan_4671 | -
Palmitoyl-CoA:oxygen 2-oxidoreductase | H(+) + palmitoyl-CoA + FAD ⇌ H(+) + FADH2 + (E)-hexadec-2-enoyl-CoA | intracellular | 1.3.3.6, 1.3.8.7, 1.3.8.8, 1.3.8.9, 1.3.99.-, 1.3.99.13, 1.3.99.3 | Mvan_0116 or Mvan_0281 or Mvan_1906 or Mvan_4200 or Mvan_4205 or Mvan_4210 or Mvan_4847 or Mvan_5722 or Mvan_2439 or Mvan_3808 | -